INOSITOL PHOSPHATE METABOLISM in an organism or community that the file does not name
Subsystem of AUG25_reduced_model_CF_ZeLa_P6_Bio17 (LewisLabUCSD/iCHO3K), a genome-scale metabolic model of an organism or community that the file does not name. It holds 34 reactions and 102 genes.

- udp-n-acetyl-d-glucosamine + 1-phosphatidyl-1d-myo-inositol(1-) → H+ + udp c9h11n2o12p2 + 6-(n-acetyl-alpha-d-glucosaminyl)-1-phosphatidyl-1d-myo-inositol(1-) in the endoplasmic reticulum. Phosphatidylinositol N-Acetylglucosaminyltransferase, encoded by Pigq or Pigh or Pigc or Pyurf or Piga or LOC100769454 or Pigy.
- h2o + 6-(n-acetyl-alpha-d-glucosaminyl)-1-phosphatidyl-1d-myo-inositol(1-) → acetate + 6-(alpha-d-glucosaminyl)-1-phosphatidyl-1d-myo-inositol in the endoplasmic reticulum. N-Acetylglucosaminylphosphatidylinositol Deacetylase, encoded by Pigl.
- palmitoyl-coa (n-c16:0coa) + 6-(alpha-d-glucosaminyl)-1-phosphatidyl-1d-myo-inositol → CoA + glucosaminyl-acylphosphatidylinositol in the endoplasmic reticulum. HMR_7187, encoded by Pigw.
- d-glucose 6-phosphate → 1d-myo-inositol 1-phosphate(2-) in the cytosol. Myo-Inositol-1-Phosphate Synthase (EC 5.5.1.4), encoded by Isyna1.
- h2o + 1d-myo-inositol 1-phosphate(2-) → phosphate + myo-inositol in the cytosol. myo-inositol 1-phosphatase (EC 3.1.3.25), encoded by Impa1 or Impa2 or Mtmr1 or Mtmr2.
- d-glucose 6-phosphate → 1d-myo-inositol 3-phosphate(2-) in the cytosol. 1D-Myo-Inositol-3-Phosphate Lyase (Isomerizing) (EC 5.5.1.4), encoded by Isyna1.
- h2o + 1d-myo-inositol 3-phosphate(2-) → phosphate + myo-inositol in the cytosol. myo-inositol 3-phosphatase (EC 3.1.3.25), encoded by Impa1 or Impa2.
- atp c10h12n5o13p3 + 1-phosphatidyl-1d-myo-inositol(1-) → H+ + adp c10h12n5o10p2 + 1-phosphatidyl-1d-myo-inositol 3-phosphate(3-) in the cytosol. phosphatidylinositol 3-kinase, encoded by ((Pik3ca or Pik3cb or Pik3cd) and (Pik3r1 or Pik3r2 or LOC100774067)) or (Pik3cg and (Pik3r5 or Pik3r6)) or (Pik3c3 and Pik3r4) or Pik3c2g or Pik3c2a or Pik3c2b.
- atp c10h12n5o13p3 + 1-phosphatidyl-1d-myo-inositol 3-phosphate(3-) → H+ + adp c10h12n5o10p2 + 1-phosphatidyl-1d-myo-inositol 3,4-bisphosphate(5-) in the cytosol. phosphatidylinositol 3-phosphate 4-kinase, encoded by LOC100750926 or Pip5k1a or Pip5k1c or Pip4k2b or Pip4k2a.
- h2o + 1-phosphatidyl-1d-myo-inositol 3,4-bisphosphate(5-) → phosphate + 1-phosphatidyl-1d-myo-inositol 4-phosphate(3-) in the cytosol. Phosphatidylinositol-3, 4, 5-Trisphosphate 3-Phosphatase (EC 3.1.3.64, 3.1.3.67), encoded by Pten or LOC100753123.
- h2o + 1-phosphatidyl-1d-myo-inositol 4-phosphate(3-) → H+ + Diacylglycerol + 1d-myo-inositol 1,4-bisphosphate in the cytosol. phosphatidylinositol 4-phosphate phospholipase C, encoded by Plcz1 or Plcd3 or Plcxd2 or Plcd1 or Plce1 or Plcg2 or Plcb4 or Plcb1 or Plcb3 or Plcg1 or Plcl1 or Plcb2 or Plch2 or Plch1 or Plcd4.
- h2o + 1d-myo-inositol 1,4-bisphosphate → phosphate + 1d-myo-inositol 4-phosphate(2-) in the cytosol. inositol-1,4-bisphosphate 1-phosphatase (EC 3.1.3.57), encoded by LOC100755639 or Inpp1.
- h2o + 1d-myo-inositol 4-phosphate(2-) → phosphate + myo-inositol in the cytosol. myo-inositol 4-phosphatase (EC 3.1.3.25), encoded by Impa1 or Impa2.
- atp c10h12n5o13p3 + 1-phosphatidyl-1d-myo-inositol 3-phosphate(3-) → H+ + adp c10h12n5o10p2 + 1-phosphatidyl-1d-myo-inositol 3,5-bisphosphate(5-) in the cytosol. phosphatidylinositol 3-phosphate 5-kinase, encoded by LOC100750926 or Pip5k1c or Pip5k1a or Pikfyve.
- h2o + 1-phosphatidyl-1d-myo-inositol 3,5-bisphosphate(5-) → phosphate + 1-phosphatidyl-1d-myo-inositol 3-phosphate(3-) in the cytosol. HMR 6545, encoded by Mtmr7 or Phpt1 or Mtmr1 or Mtmr2 or Tns2 or Nt5dc3 or Fig4 or Plppr5 or Nt5c or Sgpp1 or Ctdspl2 or Ptprq or Mtmr6 or Dusp11 or Ptpdc1 or Plpp7 or Sgpp2 or Mtmr14 or Inppl1 or Pmpca or Inpp5f or Nt5m or Plpp6 or Sacm1l or LOC100758361.
- h2o + 1-phosphatidyl-1d-myo-inositol(1-) → H+ + Diacylglycerol + 1d-myo-inositol 1-phosphate(2-) in the cytosol. phosphatidylinositol phospholipase C, encoded by Plcb1 or Plcg2 or Plch1 or Plcd3 or Plcz1 or Plcd4 or Plch2 or Plcg1 or Plce1 or Plcxd2 or Plcb4 or Plcb3 or Plcl1 or Plcb2 or Plcd1.
- h2o + 1d myo inositol 1 3 4 5 tetrakisphosphate c6h8o18p4 → phosphate + 1d myo inositol 1 4 5 trisphosphate c6h9o15p3 in the cytosol. D-Myo-Inositol 1, 3, 4, 5-Tetrakisphosphate 3-Phosphohydrolase, encoded by Minpp1.
- atp c10h12n5o13p3 + 1d myo inositol 1 4 5 trisphosphate c6h9o15p3 → H+ + adp c10h12n5o10p2 + 1d myo inositol 1 3 4 5 tetrakisphosphate c6h8o18p4 in the cytosol. inositol-1,4,5-trisphosphate 3-kinase, encoded by Itpka or Itpkc or Itpkb.
- h2o + 1d myo inositol 1 3 4 5 tetrakisphosphate c6h8o18p4 → phosphate + 1d-myo-inositol 1,3,4-trisphosphate in the cytosol. inositol-1,3,4,5-trisphosphate 5-phosphatase, encoded by Inpp5d or Synj1 or Inppl1 or Inpp5j or Synj1 or Inpp5j or Inpp5b or Inpp5e or Inpp5a.
- atp c10h12n5o13p3 + 1d-myo-inositol 1,3,4-trisphosphate → H+ + adp c10h12n5o10p2 + 1d myo inositol 1 3 4 5 tetrakisphosphate c6h8o18p4 in the cytosol. ATP:1D-Myo-Inositol-1, 3, 4-Trisphosphate 5-Phosphotransferase, encoded by Itpk1.
- h2o + 1d myo inositol 1 4 5 trisphosphate c6h9o15p3 → phosphate + 1d-myo-inositol 1,4-bisphosphate in the cytosol. inositol-1,4,5-trisphosphate 5-phosphatase, encoded by Inpp5d or Synj1 or Inppl1 or Inpp5j or Synj1 or Inpp5j or Inpp5b or Inpp5e or Inpp5a.
- atp c10h12n5o13p3 + Phytic acid → H+ + adp c10h12n5o10p2 + 5 diphosphoinositol pentakisphosphate c6h6o27p7 in the cytosol. ATP:1D-Myo-Inositol-Hexakisphosphate 5-Phosphotransferase, encoded by Ip6k2 or Ppip5k2 or Ip6k3 or Ppip5k1 or Ip6k1.
- h2o + 5 diphosphoinositol pentakisphosphate c6h6o27p7 → phosphate + Phytic acid in the cytosol. 5-diphosphoinositol-1,2,3,4,6-pentakisphosphate diphosphohydrolase (EC 3.6.1.52), encoded by LOC100758392 or Nudt4 or LOC103158569 or Ip6k3 or Ip6k1.
- h2o + Phytic acid → H+ + phosphate + myo-inositol 1,3,4,5,6-pentakisphosphate(10-) in the cytosol. inositol-1,2,3,4,5,6-hexaphosphate 2-phosphatase, encoded by Ip6k3 or Ip6k1 or LOC100758392 or Nudt4 or LOC103158569.
- atp c10h12n5o13p3 + myo-inositol 1,3,4,5,6-pentakisphosphate(10-) → adp c10h12n5o10p2 + Phytic acid in the cytosol. inositol-1,3,4,5,6-pentakisphosphate 2-kinase, encoded by Ippk.
- atp c10h12n5o13p3 + Phytic acid → H+ + adp c10h12n5o10p2 + 5 diphosphoinositol pentakisphosphate c6h6o27p7 in the nucleus. inositol hexakisphosphate kinase, nuclear (EC 2.7.4.21), encoded by Ip6k2 or Ip6k3 or Ip6k1.
- h2o + 5 diphosphoinositol pentakisphosphate c6h6o27p7 → phosphate + Phytic acid in the nucleus. 5-diphosphoinositol-1,2,3,4,6-pentakisphosphate diphosphohydrolase, nuclear (EC 3.6.1.52), encoded by Ip6k2 or Ip6k1 or Ip6k3 or Nudt4 or LOC100758392 or LOC103158569.
- h2o + Phytic acid → H+ + phosphate + myo-inositol 1,3,4,5,6-pentakisphosphate(10-) in the nucleus. diphosphoinositol-1,3,4,6-tetrakisphosphate diphosphohydrolase, nucleus, encoded by Ip6k3 or Ip6k2 or Ip6k1 or LOC100758392 or LOC103158569.
- h2o + 1-phosphatidyl-1d-myo-inositol 3,4,5-trisphosphate(7-) → phosphate + 1-phosphatidyl-1d-myo-inositol 3,4-bisphosphate(5-) in the cytosol. phosphatidylinositol-3,4,5-trisphosphate 5-phosphatase, encoded by Inpp5b or Inpp5j or Inpp5d or Inppl1 or Synj2 or Inpp5e or Synj1 or Inpp5j or Synj1 or Inpp5a.
- atp c10h12n5o13p3 + phosphatidylinositol 4,5-bisphosphate → H+ + adp c10h12n5o10p2 + 1-phosphatidyl-1d-myo-inositol 3,4,5-trisphosphate(7-) in the cytosol. phosphatidylinositol 4,5-bisphosphate 3-kinase, encoded by (Pik3ca or Pik3cb or Pik3cd) and (Pik3r1 or Pik3r2 or LOC100774067).
- h2o + phosphatidylinositol 4,5-bisphosphate → phosphate + 1-phosphatidyl-1d-myo-inositol 5-phosphate(3-) in the cytosol. phosphatidylinositol-4,5-bisphosphate 4-phosphatase, encoded by Pip4p1 or Pip4p2.
- atp c10h12n5o13p3 + 1-phosphatidyl-1d-myo-inositol 5-phosphate(3-) → H+ + adp c10h12n5o10p2 + phosphatidylinositol 4,5-bisphosphate in the cytosol. phosphatidylinositol-5-phosphate 4-kinase, encoded by Pip4k2c or Pip4k2a or Pip4k2b.
- h2o + phosphatidylinositol 4,5-bisphosphate → phosphate + 1-phosphatidyl-1d-myo-inositol 4-phosphate(3-) in the cytosol. phosphatidylinositol-4,5-bisphosphate 5-phosphatase, encoded by Inpp5b or Synj1 or Inpp5e or Inpp5j or Inpp5k or Synj2 or Ocrl.
- h2o + phosphatidylinositol 4,5-bisphosphate → H+ + Diacylglycerol + 1d myo inositol 1 4 5 trisphosphate c6h9o15p3 in the cytosol. phosphatidylinositol 4,5-bisphosphate phospholipase C, encoded by Plcz1 or Plcd3 or Plcxd2 or Plch1 or Plce1 or Plcg2 or Plcb4 or Plcb1 or Plcb3 or Plcg1 or Plcl1 or Plcd4 or Plcb2 or Plch2 or Plcd1.

Genes: Mtmr7, Phpt1, Mtmr1, Mtmr2, Tns2, Nt5dc3, Fig4, Plppr5, Nt5c, Sgpp1, Ctdspl2, Ptprq, Mtmr6, Dusp11, Ptpdc1, Plpp7, Sgpp2, Mtmr14, Inppl1, Pmpca, Inpp5f, Nt5m, Plpp6, Sacm1l, LOC100758361, Minpp1, Itpk1, Pigq, Pigh, Pigc, Pyurf, Piga, LOC100769454, Pigy, Pigl, Pigw, Ip6k2, Ppip5k2, Ip6k3, Ppip5k1, Ip6k1, LOC100758392, Nudt4, LOC103158569, Ippk, Inpp5d, Synj1, Inpp5j, Inpp5b, Inpp5e, Inpp5a, Itpka, Itpkc, Itpkb, LOC100755639, Inpp1, Impa1, Impa2, Isyna1, Synj2, Pten, LOC100753123, LOC100750926, Pip5k1a, Pip5k1c, Pip4k2b, Pip4k2a, Pikfyve, Pik3ca, Pik3cb, Pik3cd, Pik3r1, Pik3r2, LOC100774067, Pip4p1, Pip4p2, Inpp5k, Ocrl, Plcz1, Plcd3, Plcxd2, Plch1, Plce1, Plcg2, Plcb4, Plcb1, Plcb3, Plcg1, Plcl1, Plcd4, Plcb2, Plch2, Plcd1, Pip4k2c, Pik3cg, Pik3r5, Pik3r6, Pik3c3, Pik3r4, Pik3c2g, Pik3c2a, Pik3c2b